Valine, leucine and isoleucine degradation in an organism or community that the file does not name
Subsystem of SRR9220356.asm1 (Gibbons-Lab/2021_microbiome_course_data), a genome-scale metabolic model of an organism or community that the file does not name. It holds 12 reactions and 18 genes.
The model file names no subsystems; reactions are grouped by the subsystem or pathway that their identifiers have in BiGG, VMH, KEGG or MetaCyc, so a group may be only a fragment of its pathway.

reaction | equation | compartment | EC | gene rule | PMID
Methylcrotonoyl-CoA carboxylase | 3-Methylbut-2-enoyl-CoA + ATP + Bicarbonate => 3-Methylglutaconyl-CoA + ADP + H+ + Phosphate | cytosol | 6.4.1.4 | k141_100_245 | -
Methylglutaconyl-CoA hydratase | 3-Methylglutaconyl-CoA + H2O <=> Hydroxymethylglutaryl CoA | cytosol | 4.2.1.18 | k141_55_91 | -
MCTC_1 | 3-Methylbut-2-enoyl-CoA + ATP + Bicarbonate => 3-Methylglutaconyl-CoA + ADP + Phosphate + H+ | cytosol | - | k141_20_39 | -
2-oxoisovalerate dehydrogenase (acylating; 4-methyl-2-oxopentaoate) | 4-Methyl-2-oxopentanoate + Coenzyme A + Nicotinamide adenine dinucleotide <=> CO2 + Isovaleryl-CoA + Nicotinamide adenine dinucleotide - reduced | cytosol | 1.2.1.25 | (k141_111_201 and k141_111_202) or (k141_111_201 and k141_115_185) or (k141_111_201 and k141_51_88) or (k141_51_88 and k141_98_195) | -
2-oxoisovalerate dehydrogenase (acylating; 3-methyl-2-oxobutanoate) | 3-Methyl-2-oxobutanoate + Coenzyme A + Nicotinamide adenine dinucleotide => CO2 + Isobutyryl-CoA + Nicotinamide adenine dinucleotide - reduced | cytosol | 1.2.1.25 | (k141_111_201 and k141_111_202) or (k141_111_201 and k141_115_185) or (k141_111_201 and k141_51_88) or (k141_51_88 and k141_98_195) | -
R02661 | Flavin adenine dinucleotide oxidized + Isobutyryl-CoA <=> 2-Methylprop-2-enoyl-CoA + Flavin adenine dinucleotide reduced | cytosol | - | k141_95_155 | -
3-hydroxyacyl-CoA dehydratase (3-hydroxyisobutyryl-CoA) (mitochondria) | 2-Methylprop-2-enoyl-CoA + H2O => (S)-3-Hydroxyisobutyryl-CoA | cytosol | 4.2.1.17 | k141_111_118 or k141_51_98 or k141_55_91 | -
2-oxoisovalerate dehydrogenase (acylating; 3-methyl-2-oxopentanoate) | (S)-3-Methyl-2-oxopentanoate + Coenzyme A + Nicotinamide adenine dinucleotide => 2-Methylbutanoyl-CoA + CO2 + Nicotinamide adenine dinucleotide - reduced | cytosol | 1.2.1.25 | (k141_111_201 and k141_111_202) or (k141_111_201 and k141_115_185) or (k141_111_201 and k141_51_88) or (k141_51_88 and k141_98_195) | -
2-oxoisovalerate dehydrogenase (acylating; 3-methyl-2-oxopentanoate) | 2-Methylbutanoyl-CoA + Flavin adenine dinucleotide oxidized => Trans-2-Methylbut-2-enoyl-CoA + Flavin adenine dinucleotide reduced | cytosol | 1.3.99.3 | k141_95_155 | -
2 Methylprop 2 enoyl CoA  2 Methylbut 2 enoyl CoA | Trans-2-Methylbut-2-enoyl-CoA + H2O => (S)-3-Hydroxy-2-methylbutyryl-CoA | cytosol | 4.2.1.17 | k141_111_118 or k141_51_98 or k141_55_91 or k141_89_45 | -
3 hydroxyacyl CoA dehydrogenase  2 Methylacetoacetyl CoA | (S)-3-Hydroxy-2-methylbutyryl-CoA + Nicotinamide adenine dinucleotide <=> 2-Methyl-3-acetoacetyl-CoA + H+ + Nicotinamide adenine dinucleotide - reduced | cytosol | 1.1.1.178, 1.1.1.35 | k141_20_5 or k141_98_182 or k141_98_590 | -
2-Methylacetyl-CoA thiolase | 2-Methyl-3-acetoacetyl-CoA + Coenzyme A => Acetyl-CoA + Propanoyl-CoA | cytosol | 2.3.1.16, 2.3.1.9 | k141_20_6 or k141_55_16 or k141_68_9 | -

Genes: k141_95_155, k141_111_118, k141_51_98, k141_55_91, k141_89_45, k141_20_5, k141_98_182, k141_98_590, k141_20_6, k141_55_16, k141_68_9, k141_100_245, k141_20_39, k141_111_201, k141_111_202, k141_115_185, k141_51_88, k141_98_195